Inositol phosphate metabolism in Aeromonas hydrophila ML09 119
Subsystem of AGORA2 Aeromonas hydrophila ML09 119, a genome-scale metabolic model of Aeromonas hydrophila ML09 119, version 2.01. It holds 16 reactions and 17 genes.

reaction | equation | compartment | EC | gene rule | PMID
HMR_6549: 1-Phosphatidyl-1D-Myo-Inositol-3, 4-Bisphosphate 4-Phosphohydrolase | H2O + 1-phosphatidyl-1D-myo-inositol 3,4-bisphosphate(5-) → 1-phosphatidyl-1D-myo-inositol 3-phosphate(3-) + phosphate | cytosol | 3.1.3.66 | AHML_RS18575 or AHML_RS07730 or AHML_RS03025 | -
HMR_6550: Phosphatidylinositol-3, 4, 5-Trisphosphate 3-Phosphatase | H2O + 1-phosphatidyl-1D-myo-inositol 3,4-bisphosphate(5-) → 1-phosphatidyl-1D-myo-inositol 4-phosphate(3-) + phosphate | cytosol | 3.1.3.67 | WP_016350848.1 | -
PMIPPT: ATP:1-phosphatidyl-1D-myo-inositol-4-phosphate 5-phosphotransferase | ATP + 1-phosphatidyl-1D-myo-inositol 4-phosphate(3-) ⇌ ADP + H+ + phosphatidylinositol 4,5-bisphosphate | cytosol | - | WP_005307862.1 or WP_005298388.1 | -
MI13PP: Inositol-1, 3-Bisphosphate 3-Phosphatase | H2O + 1D-myo-Inositol 1,3-bisphosphate → 1D-myo-inositol 1-phosphate(2-) + phosphate | cytosol | 3.1.3.64 | WP_016350848.1 | -
MI1PP: Myo-Inositol 1-Phosphatase | H2O + 1D-myo-inositol 1-phosphate(2-) → myo-inositol + phosphate | cytosol | 3.1.3.25 | AHML_RS09475 | -
INS2D: inositol 2 dehydrogenase | myo-inositol + NAD+ → 2-Inosose + H+ + NADH | cytosol | 1.1.1.18 | WP_016351235.1 | -
2INSD: 2-Inosose dehydratase | 2-Inosose → D-2,3-Diketo 4-deoxy-epi-inositol + H2O | cytosol | 4.2.1.44 | AHML_RS14720 | -
DKDID: D-2,3-Diketo 4-deoxy-epi-inositol dehydratase | D-2,3-Diketo 4-deoxy-epi-inositol + H2O → 2-deoxy-5-keto-D-gluconic acid + H+ | cytosol | 3.7.1 | AHML_RS14760 | -
5DGCLURI: 5-deoxy-glucuronate isomerase (EC 5.3.1.-) | 5-Deoxy glucuronic acid ⇌ 2-deoxy-5-keto-D-gluconic acid | cytosol | 5.3.1.30 | WP_016351228.1 or AHML_RS14715 | -
D5KGK: 2-Deoxy-5-Keto-D-gluconate kinase | ATP + 2-deoxy-5-keto-D-gluconic acid → ADP + 6-phosphonato-5-dehydro-2-deoxy-D-gluconate(3-) + H+ | cytosol | 2.7.1.92 | (WP_016351228.1 or AHML_RS14715) and AHML_RS14725 | -
DKDID2: D-2,3-Dikety 4-deoxy-epi-inisitol dehydratase | D-2,3-Diketo 4-deoxy-epi-inositol + H2O → 5-Deoxy glucuronic acid + H+ | cytosol | 3.7.1.22 | AHML_RS14760 | -
MI145PK: Inositol-1, 4, 5-Trisphosphate 3-Kinase | ATP + 1D-myo-inositol 1,4,5-trisphosphate(6-) → ADP + H+ + 1D-myo-inositol 1,3,4,5-tetrakisphosphate(8-) | cytosol | - | AHML_RS14845 or WP_016351251.1 | -
MI34PP: Inositol-3, 4-Bisphosphate 4-Phosphatase | H2O + 1D-myo-Inositol 3,4-bisphosphate → 1D-myo-inositol 3-phosphate(2-) + phosphate | cytosol | 3.1.3.66 | AHML_RS18575 or AHML_RS07730 or AHML_RS03025 | -
MI3PP: Myo-Inositol 3-Phosphatase | H2O + 1D-myo-inositol 3-phosphate(2-) → myo-inositol + phosphate | cytosol | 3.1.3.25 | AHML_RS09475 | -
MI4PP: Myo-Inositol 4-Phosphatase | H2O + 1D-myo-inositol 4-phosphate(2-) → myo-inositol + phosphate | cytosol | 3.1.3.25 | AHML_RS09475 | -
MINOHPPH: myo-Inositol-hexakisphosphate 6-phosphohydrolase | H2O + myo-inositol hexakisphosphate(12-) ⇌ myo-inositol 1,3,4,5,6-pentakisphosphate(10-) + phosphate | cytosol | - | AHML_RS19470 or AHML_RS21225 | -